AGORA2 Staphylococcus aureus M0622: Inositol phosphate metabolism
Organism: Staphylococcus aureus M0622
3 reactions and 1 gene.

- H2O + 1D-myo-inositol 1-phosphate(2-) → myo-inositol + phosphate in the cytosol. Myo-Inositol 1-Phosphatase (EC 3.1.3.25), encoded by U33_RS09015. Rhea 27673; KEGG R01185; MetaNetX MNXR101570.
- H2O + 1D-myo-inositol 3-phosphate(2-) → myo-inositol + phosphate in the cytosol. Myo-Inositol 3-Phosphatase (EC 3.1.3.25), encoded by U33_RS09015. Rhea 30742; KEGG R01187; MetaNetX MNXR101574.
- H2O + 1D-myo-inositol 4-phosphate(2-) → myo-inositol + phosphate in the cytosol. Myo-Inositol 4-Phosphatase (EC 3.1.3.25), encoded by U33_RS09015. Rhea 30738; KEGG R01186; MetaNetX MNXR101579.